One subsystem of AAA023D18_SEED_model (joshamilton/Hamilton_acI_2017), a genome-scale metabolic model of an organism or community that the file does not name: 6 reactions and 1 gene.
The model file names no subsystems; reactions are grouped by the subsystem or pathway that their identifiers have in BiGG, VMH, KEGG or MetaCyc, so a group may be only a fragment of its pathway.

reaction | equation | compartment | EC | gene rule | PMID
Lauroyl-CoA:acetyl-CoA C-acyltransferase | Lauroyl-CoA + Acetyl-CoA <=> CoA + 3-Oxotetradecanoyl-CoA | cytosol_0 | 2.3.1.16 | AAA023D18_CDS_1316 | -
Hexanoyl-CoA:acetyl-CoA C-acyltransferase | Hexanoyl-CoA + Acetyl-CoA <=> 3-Oxooctanoyl-CoA + CoA | cytosol_0 | 2.3.1.16 | AAA023D18_CDS_1316 | -
myristoyl-CoA:acetylCoA C-myristoyltransferase | Myristoyl-CoA + Acetyl-CoA <=> 3-Oxopalmitoyl-CoA + CoA | cytosol_0 | 2.3.1.16 | AAA023D18_CDS_1316 | -
Acetyl-CoA:acetyl-CoA C-acetyltransferase | Butyryl-CoA + Acetyl-CoA <=> CoA + 3-Oxohexanoyl-CoA | cytosol_0 | 2.3.1.16 | AAA023D18_CDS_1316 | -
Decanoyl-CoA:acetyl-CoA C-acyltransferase | Decanoyl-CoA + Acetyl-CoA <=> 3-Oxododecanoyl-CoA + CoA | cytosol_0 | 2.3.1.16 | AAA023D18_CDS_1316 | -
Octanoyl-CoA:acetyl-CoA C-acyltransferase | Octanoyl-CoA + Acetyl-CoA <=> 3-Oxodecanoyl-CoA + CoA | cytosol_0 | 2.3.1.16 | AAA023D18_CDS_1316 | -

Subsystem: Fatty acid elongation